Path2Models BMID000000141054: Dioxin degradation
Organism: Sulfolobus islandicus (strain M.16.27)
1 reaction and 4 genes.
The model assigns no subsystems; reactions are grouped by the KEGG pathway of their KEGG reaction, so a group may be only a fragment of its pathway. Arrows are two-way because the pipeline did not curate directions.

reaction | equation | compartment | EC | gene rule | PMID
acetaldehyde:NAD+ oxidoreductase (CoA-acetylating) | H(+) + NADH(2-) + acetyl-CoA(4-) ⇌ CoA + acetaldehyde + NAD(+) | intracellular | 1.2.1.10 | MetaCyc_GH3D_422_MONOMER or MetaCyc_GH3D_1147_MONOMER or MetaCyc_GH3D_2338_MONOMER or MetaCyc_GH3D_2423_MONOMER | -

Genes: MetaCyc_GH3D_422_MONOMER, MetaCyc_GH3D_1147_MONOMER, MetaCyc_GH3D_2338_MONOMER, MetaCyc_GH3D_2423_MONOMER